Organism: Saccharomyces cerevisiae
Category: Metabolite Pathway / Metabolic

Summary:
The biosynthesis of cardiolipin (CL) begins in the endoplasmic reticulum. Glycerone phosphate interacts with an NADPH resulting in the release of NADP and glycerol 3-phosphate. Glycerol 3-phosphate reacts with glycerol-3-phosphate O-acyltransferase resulting in the release of 1-acyl-sn-glycerol 3-phosphate (lysophosphatidic acid or LysoPA). The resulting compound reacts with an acyl-CoA via lysophosphatidate acyltransferase, resulting in the release of a phosphatidic acid (PA or 1,2-diacyl-sn-glycerol 3-phosphate). Phosphatidic acid is transported to the mitochondrial outer membrane. Once in, it gets transported into the mitochondrial inner membrane. The phosphatidic acid reacts with cytidine triphosphate through a phosphatidate cytidyltransferase resulting in the release of a CDP-diacylglycerol (CDP-DG). The resulting compound reacts with a glycerol 3-phosphate through a CDP-diacylglycerol-glycerol-3-phosphate 3-phosphatidyltransferase resulting in the release of cytidine monophosphate and phosphatidylglycerophosphate (PGP). PGP reacts with phosphatidylglycerophosphatase GEP4 resulting in the release of phosphatidylglycerol (PG). PG reacts with a CDP-DG through a cardiolipin synthase resulting in the release of CL and cytidine monophosphate. Cardiolipin remodelling begins with the removal of an acyl chain to form 1-monolysocardiolipin (1-MLCL) via the lipase Cld1p. This is followed by the enzyme Taz1p transferring an acyl chain from a phospholipid (e.g. phosphatidylcholine) to reform cardiolipin.

Proteins:
Glycerol-3-phosphate O-acyltransferase 2 (GPT2, P36148); Glycerol-3-phosphate O-acyltransferase 1 (SCT1, P32784); acyl-CoA:lyso-phospholipid acyltransferase (ALE1, Q08548); Probable 1-acyl-sn-glycerol-3-phosphate acyltransferase (SLC1, P33333); Lipase 4 (TGL4, P36165); Lysophosphatidic acid:oleoyl-CoA acyltransferase 1 (LOA1, Q06508); Lipase 5 (TGL5, Q12043); CDP-diacylglycerol--glycerol-3-phosphate 3-phosphatidyltransferase (PGS1, P25578); Phosphatidate cytidylyltransferase, mitochondrial (TAM41, P53230); Phosphatidylglycerophosphatase GEP4, mitochondrial (GEP4, P38812); Protein UPS1, mitochondrial (UPS1, Q05776); Mitochondrial distribution and morphology protein 34 (MDM34, P53083); Phosphatidate cytidylyltransferase (CDS1, P38221); Mitochondrial distribution and morphology protein 35 (MDM35, O60200); Maintenance of mitochondrial morphology protein 1 (MMM1, P41800); Mitochondrial distribution and morphology protein 10 (MDM10, P18409); Mitochondrial distribution and morphology protein 12 (MDM12, Q92328); Cardiolipin synthase (CMP-forming) (CRD1, Q07560); lipase Cldp1 (CENPK1137D_3078, N1P9W4); transacylase Taz1p (CENPK1137D_1833, N1NWI7)

Metabolites:
(2E)-Hexadecenoyl-CoA; 1-MLCL(0:0/16:0/16:0/16:0); 1-palmitoylglycerol 3-phosphate; 2-MLCL(16:0/16:0/16:0/0:0); CDP-DG(16:1(9Z)/16:1(11Z)); CDP-DG(18:1(11Z)/20:1(13Z)); CL(16:1(9Z)/16:1(11Z)/18:1(11Z)/20:1(13Z)); Coenzyme A; Cytidine monophosphate; Cytidine triphosphate; Glycerol 3-phosphate; Glycerone phosphate; Hydrogen Ion; NADP; NADPH; PA(16:1(9Z)/16:1(11Z)); PG(16:1(9Z)/16:1(11Z)); PGP(16:1(9Z)/16:1(11Z)); Palmityl-CoA; Phosphate; Pyrophosphate; Water

Reactions:
1. Hydrogen Ion + Glycerone phosphate + NADPH => NADP + Glycerol 3-phosphate
2. (2E)-Hexadecenoyl-CoA + Glycerol 3-phosphate => Coenzyme A + 1-palmitoylglycerol 3-phosphate; catalyst: Glycerol-3-phosphate O-acyltransferase (GPT2, SCT1)
3. Palmityl-CoA + 1-palmitoylglycerol 3-phosphate => Coenzyme A + PA(16:1(9Z)/16:1(11Z)); catalyst: oleoyl-CoA: lysophosphatidate acyltransferase (LOA1, ALE1, TGL4, SLC1, TGL5)
4. Transport: PA(16:1(9Z)/16:1(11Z)) [Endoplasmic Reticulum] => PA(16:1(9Z)/16:1(11Z)) [Mitochondrial Outer Membrane]; transporter: ERMES COMPLEX (MMM1, MDM12, MDM10, MDM34)
5. Transport: PA(16:1(9Z)/16:1(11Z)) [Mitochondrial Outer Membrane] => PA(16:1(9Z)/16:1(11Z)) [Inner Membrane]; transporter: Ups1/Mdm35p heterodimer (UPS1, MDM35)
6. Cytidine triphosphate + Hydrogen Ion + PA(16:1(9Z)/16:1(11Z)) => CDP-DG(16:1(9Z)/16:1(11Z)) + Pyrophosphate; catalyst: Phosphatidate cytidylyltransferase (CDS1, TAM41); EC 2.7.7.41
7. CDP-DG(16:1(9Z)/16:1(11Z)) + Glycerol 3-phosphate => Cytidine monophosphate + Hydrogen Ion + PGP(16:1(9Z)/16:1(11Z)); catalyst: CDP-diacylglycerol--glycerol-3-phosphate 3-phosphatidyltransferase (PGS1); EC 2.7.8.5
8. Water + PGP(16:1(9Z)/16:1(11Z)) => Phosphate + PG(16:1(9Z)/16:1(11Z)); catalyst: Phosphatidylglycerophosphatase GEP4, mitochondrial (GEP4); EC 3.1.3.27
9. CDP-DG(18:1(11Z)/20:1(13Z)) + PG(16:1(9Z)/16:1(11Z)) => Cytidine monophosphate + Hydrogen Ion + CL(16:1(9Z)/16:1(11Z)/18:1(11Z)/20:1(13Z)); catalyst: Cardiolipin synthase (CMP-forming) (CRD1); EC 2.7.8.41
10. CL(16:1(9Z)/16:1(11Z)/18:1(11Z)/20:1(13Z)) => CL(16:1(9Z)/16:1(11Z)/18:1(11Z)/20:1(13Z)) (the change is not specified)
11. CL(16:1(9Z)/16:1(11Z)/18:1(11Z)/20:1(13Z)) => 1-MLCL(0:0/16:0/16:0/16:0); catalyst: lipase Cldp1 (CENPK1137D_3078)
12. 1-MLCL(0:0/16:0/16:0/16:0) => 2-MLCL(16:0/16:0/16:0/0:0)
13. 2-MLCL(16:0/16:0/16:0/0:0) => 2-MLCL(16:0/16:0/16:0/0:0) (the change is not specified)
14. 2-MLCL(16:0/16:0/16:0/0:0) => CL(16:1(9Z)/16:1(11Z)/18:1(11Z)/20:1(13Z)); catalyst: transacylase Taz1p (CENPK1137D_1833)

References:
PMID 24184646, PMID 8196651, PMID 7961476, PMID 15210723, PMID 7476212, PMID 8789261, PMID 9169874, PMID 11544256, PMID 8196765, PMID 24374639, PMID 7608137, PMID 1332308, PMID 8972579

Pathway: Cardiolipin Biosynthesis CL(16:1(9Z)/16:1(11Z)/18:1(11Z)/20:1(13Z)) (SMP0011966, PW012824)